PlantCoreMetabolism v1.3.0 (cropsinsilico/ODE_FBA_Photosynthesis2021): pentosephosphatepathway(partial)
Organism: an organism or community that the file does not name
4 reactions and 5 genes.

1. RIBULP3EPIM-RXN:ribulose phosphate 3-epimerase (RIBULP3EPIM_RXN_p), EC 5.1.3.1
   RIBULOSE-5P <-> XYLULOSE-5-PHOSPHATE  (plastid)
   Genes: Glyma.05G025300 or Glyma.17G101700

2. 1TRANSKETO-RXN:Transketolase (1TRANSKETO_RXN_p), EC 2.2.1.1
   Glyceraldehyde3-phosphate + D-SEDOHEPTULOSE-7-P <-> RIBOSE_5P + XYLULOSE-5-PHOSPHATE  (plastid)
   Genes: Glyma.10G293500 or Glyma.20G243500 or Glyma.11G118700

3. 2TRANSKETO-RXN:Transketolase (2TRANSKETO_RXN_p), EC 2.2.1.1
   ERYTHROSE-4P + XYLULOSE-5-PHOSPHATE <-> Glyceraldehyde3-phosphate + FRUCTOSE-6P  (plastid)

4. RIBULP3EPIM-RXN:ribulose phosphate 3-epimerase (RIBULP3EPIM_RXN_c), EC 5.1.3.1
   RIBULOSE-5P <-> XYLULOSE-5-PHOSPHATE  (cytoplasm)

Genes: Glyma.10G293500, Glyma.20G243500, Glyma.11G118700, Glyma.05G025300, Glyma.17G101700